Cardiolipin Biosynthesis CL(14:0/a-17:0/i-20:0/21:0) (PW204569)

Organism: Homo sapiens
Category: Metabolic

Description:
Cardiolipin (CL) is an important component of the inner mitochondrial membrane where it constitutes about 20% of the total lipid composition. It is essential for the optimal function of numerous enzymes that are involved in mitochondrial energy metabolism (Wikipedia). Cardiolipin biosynthesis occurs mainly in the mitochondria, but there also exists an alternative synthesis route for CDP-diacylglycerol that takes place in the endoplasmic reticulum. This second route may supplement this pathway. All membrane-localized enzymes are coloured dark green in the image. First, dihydroxyacetone phosphate (or glycerone phosphate) from glycolysis is used by the cytosolic enzyme glycerol-3-phosphate dehydrogenase [NAD(+)] to synthesize sn-glycerol 3-phosphate. Second, the mitochondrial outer membrane enzyme glycerol-3-phosphate acyltransferase esterifies an acyl-group to the sn-1 position of sn-glycerol 3-phosphate to form 1-acyl-sn-glycerol 3-phosphate (lysophosphatidic acid or LPA). Third, the enzyme 1-acyl-sn-glycerol-3-phosphate acyltransferase converts LPA into phosphatidic acid (PA or 1,2-diacyl-sn-glycerol 3-phosphate) by esterifying an acyl-group to the sn-2 position of the glycerol backbone. PA is then transferred to the inner mitochondrial membrane to continue cardiolipin synthesis. Fourth, magnesium-dependent phosphatidate cytidylyltransferase catalyzes the conversion of PA into CDP-diacylglycerol. Fifth, CDP-diacylglycerol--glycerol-3-phosphate 3-phosphatidyltransferase synthesizes phosphatidylglycerophosphate (PGP). Sixth, phosphatidylglycerophosphatase and protein-tyrosine phosphatase dephosphorylates PGP to form phosphatidylglycerol (PG). Last, cardiolipin synthase catalyzes the synthesis of cardiolipin by transferring a phosphatidyl group from a second CDP-diacylglycerol to PG. It requires a divalent metal cation cofactor.

References:
PMID 16678169, PMID 21173190, PMID 22409430, PMID 18238778